GEM_coregene_L_vaginalis_in_MRS (Wannesvb/2025_GEMS_syncom_vagina): Amino acids and related molecules
Organism: Limosilactobacillus vaginalis
8 reactions and 4 genes.
The model file names no subsystems; reactions are grouped by the subsystem or pathway that their identifiers have in BiGG, VMH, KEGG or MetaCyc, so a group may be only a fragment of its pathway.

1. Tetrahydrodipicolinate acetyltransferase, EC 2.3.1.-, 2.3.1.89
   Acetyl-CoA + H2O + 2,3,4,5-Tetrahydrodipicolinate <=> N Acetyl L 2 amino 6 oxopimelate + CoA  (cytosol)
   Genes: GCF_947381825_1_I18_protein_faa_WP_260963985_1

2. L methionine R oxide reductase  trdrd
   L methionine R oxide + Reduced thioredoxin => H2O + L-Methionine + Oxidized thioredoxin  (cytosol)

3. L methionine S oxide reductase  H2O2
   Hydrogen peroxide + L-Methionine => H2O + L Methionine S oxide  (cytosol)
   Genes: GCF_925282335_1_IM929_protein_faa_WP_003717045_1

4. L methionine S oxide reductase  trdrd, EC 1.8.4.13, 1.8.4.14
   L Methionine S oxide + Reduced thioredoxin => H2O + L-Methionine + Oxidized thioredoxin  (cytosol)
   Genes: GCF_925282335_1_IM929_protein_faa_WP_003717045_1

5. Ornithine carbamoyltransferase, EC 2.1.3.3
   Carbamoyl phosphate + L Ornithine <=> L-Citrulline + H+ + Phosphate  (cytosol)

6. 5 deoxyribos 5 ylhomocysteinase, EC 4.4.1.21
   H2O + S-Ribosyl-L-homocysteine => L-Homocysteine + D-Ribose  (cytosol)

7. O succinylhomoserine lyase  methanethiol, EC 4.2.99.9
   Methanethiol + O-Succinyl-L-homoserine => H+ + L-Methionine + Succinate  (cytosol)
   Genes: GCF_905371805_1_SRR9217392_mag_bin_4_protein_faa_WP_278558645_1

8. Tryptophanase  L cysteine, EC 4.4.1.1, 4.4.1.28, 4.4.1.8
   L-Cysteine + H2O => Hydrogen sulfide + Ammonium + Pyruvate  (cytosol)
   Genes: GCF_027156545_1_ASM2715654v1_protein_faa_WP_003717790_1

Genes: GCF_947381825_1_I18_protein_faa_WP_260963985_1, GCF_925282335_1_IM929_protein_faa_WP_003717045_1, GCF_905371805_1_SRR9217392_mag_bin_4_protein_faa_WP_278558645_1, GCF_027156545_1_ASM2715654v1_protein_faa_WP_003717790_1